ModelinRefCondition_4ahmmp (SystemsBioinformatics/cbmpy): Transport, Outer Membrane Porin
Organism: an organism or community that the file does not name
44 reactions.
The model file names no subsystems; reactions are grouped by the subsystem or pathway that their identifiers have in BiGG, VMH, KEGG or MetaCyc, so a group may be only a fragment of its pathway.

1. calcium (Ca+2) transport via diffusion (extracellular to periplasm) (CA2tex), EC 3.6.3.8
   Calcium [extracellular space] <-> Calcium [periplasm]

2. L-glutamate transport via diffusion (extracellular to periplasm) (GLUtex)
   L-Glutamate [extracellular space] <-> L-Glutamate [periplasm]

3. Glycine transport via diffusion (extracellular to periplasm) (GLYtex)
   Glycine [extracellular space] <-> Glycine [periplasm]

4. L-glutamine transport via diffusion (extracellular to periplasm) (GLNtex)
   L-Glutamine [extracellular space] <-> L-Glutamine [periplasm]

5. iron (II) transport via diffusion (extracellular to periplasm) (FE2tex)
   Fe2+ [extracellular space] <-> Fe2+ [periplasm]

6. molybdate transport via diffusion (extracellular to periplasm) (MOBDtex)
   Molybdate [extracellular space] <-> Molybdate [periplasm]

7. H2O transport via diffusion (extracellular to periplasm) (H2Otex)
   H2O [extracellular space] <-> H2O [periplasm]

8. proton transport via diffusion (extracellular to periplasm) (Htex)
   H+ [extracellular space] <-> H+ [periplasm]

9. Malate transport via diffusion (extracellular to periplasm) (MALtex)
   L-Malate [extracellular space] <-> L-Malate [periplasm]

10. pyruvate transport via diffusion (extracellular to periplasm) (PYRtex)
   Pyruvate [extracellular space] <-> Pyruvate [periplasm]

11. alpha-ketoglutarate transport via diffusion (extracellular to periplasm) (AKGtex)
   2-Oxoglutarate [extracellular space] <-> 2-Oxoglutarate [periplasm]

12. hydrogen transport (H2tex)
   H2 [extracellular space] <-> H2 [periplasm]

13. sucrose transport transport via diffusion (extracellular to periplasm) (SUCRtex)
   Sucrose [extracellular space] <-> Sucrose [periplasm]

14. glucose transport via diffusion (extracellular to periplasm) (GLCtex)
   D-Glucose [extracellular space] <-> D-Glucose [periplasm]

15. L-leucine transport via diffusion (extracellular to periplasm) (LEUtex)
   L-Leucine [extracellular space] <-> L-Leucine [periplasm]

16. copper (Cu+2) transport via diffusion (extracellular to periplasm) (CU2tex)
   Cu2+ [extracellular space] <-> Cu2+ [periplasm]

17. L-alanine transport via diffusion (extracellular to periplasm) (ALAtex)
   L-Alanine [extracellular space] <-> L-Alanine [periplasm]

18. ammonia transport via diffusion (extracellular to periplasm) (NH4tex)
   Ammonium [extracellular space] <-> Ammonium [periplasm]

19. L-arginine transport via diffusion (extracellular to periplasm) (ARGtex)
   L-Arginine [extracellular space] <-> L-Arginine [periplasm]

20. sulfate transport via diffusion (extracellular to periplasm) (SO4tex)
   Sulfate [extracellular space] <-> Sulfate [periplasm]

21. spermidine transport via diffusion (extracellular to periplasm) (SPMDtex)
   Spermidine [extracellular space] <-> Spermidine [periplasm]

22. L-proline transport via diffusion (extracellular to periplasm) (PROtex)
   L-Proline [extracellular space] <-> L-Proline [periplasm]

23. putrescine transport via diffusion (extracellular to periplasm) (PTRCtex)
   Putrescine [extracellular space] <-> Putrescine [periplasm]

24. Ethanol transport via diffusion (extracellular to periplasm) (ETOHtex)
   Ethanol [extracellular space] <-> Ethanol [periplasm]

25. L-histidine transport via diffusion (extracellular to periplasm) (HIStex)
   L-Histidine [extracellular space] <-> L-Histidine [periplasm]

26. oxygen transport via diffusion (extracellular to periplasm) (O2tex)
   O2 [extracellular space] <-> O2 [periplasm]

27. iron (III) transport via diffusion (extracellular to periplasm) (FE3tex)
   Fe3+ [extracellular space] <-> Fe3+ [periplasm]

28. acetate transport via diffusion (extracellular to periplasm) (ACtex)
   Acetate [extracellular space] <-> Acetate [periplasm]

29. Manganese (Mn+2) transport via diffusion (extracellular to periplasm) (MNtex)
   Mn2+ [extracellular space] <-> Mn2+ [periplasm]

30. sodium transport via diffusion (extracellular to periplasm) (NAtex)
   Sodium [extracellular space] <-> Sodium [periplasm]

31. L-lysine transport via diffusion (extracellular to periplasm) (LYStex)
   L-Lysine [extracellular space] <-> L-Lysine [periplasm]

32. Urea transport via diffusion (extracellular to periplasm) (UREAtex)
   Urea [extracellular space] <-> Urea [periplasm]

33. nitrate transport via diffusion (extracellular to periplasm) (NO3tex)
   Nitrate [extracellular space] <-> Nitrate [periplasm]

34. fumarate transport via diffusion (extracellular to periplasm) (FUMtex)
   Fumarate [extracellular space] <-> Fumarate [periplasm]

35. D-fructose transport via diffusion (extracellular to periplasm) (FRUtex)
   D-Fructose [extracellular space] <-> D-Fructose [periplasm]

36. cobalt (Co+2) transport via diffusion (extracellular to periplasm) (COBALT2tex)
   Co2+ [extracellular space] <-> Co2+ [periplasm]

37. succinate transport via diffusion (extracellular to periplasm) (SUCCtex)
   Succinate [extracellular space] <-> Succinate [periplasm]

38. Cyanate transport via diffusion (extracellular to periplasm) (CYNTtex)
   Cyanate [extracellular space] <-> Cyanate [periplasm]

39. phosphate transport via diffusion (extracellular to periplasm) (PItex)
   Phosphate [extracellular space] <-> Phosphate [periplasm]

40. citrate transport via diffusion (extracellular to periplasm) (CITtex)
   Citrate [extracellular space] <-> Citrate [periplasm]

41. L-serine transport via diffusion (extracellular to periplasm) (SERtex)
   L-Serine [extracellular space] <-> L-Serine [periplasm]

42. CO2 transport via diffusion (extracellular to periplasm) (CO2tex)
   CO2 [extracellular space] <-> CO2 [periplasm]

43. zinc (Zn+2) transport via diffusion (extracellular to periplasm) (Zn2tex)
   Zinc [extracellular space] <-> Zinc [periplasm]

44. magnesium (Mg+2) transport via diffusion (extracellular to periplasm) (MG2tex)
   magnesium [extracellular space] <-> magnesium [periplasm]